One subsystem of results_no_weight_file (opencobra/cobratoolbox), a genome-scale metabolic model of Escherichia coli str. K-12 substr. MG1655: 216 reactions.
The model file names no subsystems; reactions are grouped by the subsystem or pathway that their identifiers have in BiGG, VMH, KEGG or MetaCyc, so a group may be only a fragment of its pathway.

- amet + Phosphate + Diphosphate <-> ATP C10H12N5O13P3 + H2O + L-Methionine in the cytosol. ATP:L-methione S-adenosyltransferase, no gene assigned.
- H2O + O2 + L-Methionine <-> h2o2 + NH3 + 4-methylthio 2-oxobutyrate in the cytosol. L-Methionine:oxygen oxidoreductase (deaminating), no gene assigned.
- O2 + 1,2-dihydroxy-3-keto-5-methylthiopentene <-> for + 4-methylthio 2-oxobutyrate in the cytosol. 1,2-dihydroxy-5-(methylthio)pent-1-en-3-one:oxygen oxidoreductase, no gene assigned.
- glu-L + 4-methylthio 2-oxobutyrate <-> akg + L-Methionine in the cytosol. 2-keto-4-methylthiobutyrate transamination, no gene assigned.
- amet + Homocysteine <-> S-Adenosyl-L-homocysteine + L-Methionine in the cytosol. S-Adenosyl-L-methionine:L-homocysteine S-methyltransferase, no gene assigned.
- H2O + N-Formyl-L-methionine <-> for + L-Methionine in the cytosol. N-Formyl-L-methionine amidohydrolase, no gene assigned.
- H2O + L-Methionine <-> 2-Oxobutanoate + NH3 + ch4s in the cytosol. L-Methionine methanethiol-lyase (deaminating), no gene assigned.
- H2O + O-Succinyl-L-homoserine <-> 2-Oxobutanoate + succ + NH3 in the cytosol. O-Succinyl-L-homoserine succinate-lyase (adding cysteine), no gene assigned.
- h2s + O-Succinyl-L-homoserine <-> succ + Homocysteine in the cytosol. O-Succinyl-L-homoserine succinate-lyase (adding cysteine), no gene assigned.
- S-Adenosyl-L-homocysteine + H2O <-> adn + Homocysteine in the cytosol. S-Adenosyl-L-homocysteine hydrolase, no gene assigned.
- 5-Methyltetrahydrofolate + Homocysteine <-> thf + L-Methionine in the cytosol. 5-Methyltetrahydrofolate:L-homocysteine S-methyltransferase, no gene assigned.
- H2O + Aminoacyl-L-methionine <-> L-Methionine in the cytosol. rxn05885, no gene assigned.
- H2O + Oxidized thioredoxin + L-Methionine <-> metsox-S-L + Reduced thioredoxin in the cytosol. L-methionine:oxidized-thioredoxin S-oxidoreductase, no gene assigned.
- H+ + Reduced thioredoxin + H2S2O3 + O-Acetyl-L-homoserine <-> ac + so3 + Oxidized thioredoxin + Homocysteine in the cytosol. O-Acetyl-L-homoserine acetate-lyase (adding methanethiol), no gene assigned.
- H2O + (2R)-2-azaniumyl-4-{[(2R)-2-azaniumyl-2-carboxylatoethyl]sulfanyl}butanoate <-> pyr + NH3 + Homocysteine in the cytosol. Beta-cystathionase, no gene assigned.
- h2s + O-Acetyl-L-homoserine <-> ac + Homocysteine in the cytosol. O-Acetyl-L-homoserine acetate-lyase (adding methanethiol), no gene assigned.
- S-Ribosyl-L-homocysteine <-> 4,5-dihydroxy-2,3-pentanedione + Homocysteine in the cytosol. S-(5-deoxy-D-ribos-5-yl)-L-homocysteine homocysteine-lyase[(4S)-4,5-dihydroxypentan-2,3-dione-forming], no gene assigned.
- 2 Reduced glutathione + Homocystine <-> Oxidized glutathione + 2 Homocysteine in the cytosol. Glutathione:homocystine oxidoreductase, no gene assigned.
- Homocysteine + 5-Methyltetrahydropteroyltri-L-glutamate <-> L-Methionine + Tetrahydropteroyltri-L-glutamate in the cytosol. 5-Methyltetrahydropteroyltri-L-glutamate:L-homocysteine, no gene assigned.
- 2 Reduced glutathione + Homocystine <-> Oxidized glutathione + 2 2-Amino-4-mercaptobutyric acid in the cytosol. Glutathione:homocystine oxidoreductase, no gene assigned.
- 2 Reduced glutathione + Lcystin <-> Oxidized glutathione + 2 L-Cysteine in the cytosol. Glutathione:cystine oxidoreductase, no gene assigned.
- H2O + L-Cysteine <-> h2s + pyr + NH3 in the cytosol. L-Cysteine L-homocysteine-lyase (deaminating), no gene assigned.
- O-Acetyl-L-serine + h2s <-> ac + L-Cysteine in the cytosol. O3-Acetyl-L-serine acetate-lyase (adding hydrogen sulfide), no gene assigned.
- NAD+ + 2 L-Cysteine <-> H+ + NADH + Lcystin in the cytosol. NADH:L-cystine oxidoreductase, no gene assigned.
- H2O + Lcystin <-> pyr + NH3 + Thiocysteine in the cytosol. L-Cystine Lysteine-lyase (deaminating), no gene assigned.
- cys-D + H2O <-> h2s + pyr + NH3 in the cytosol. D-Cysteine sulfide-lyase (deaminating), no gene assigned.
- so3 + L-Cysteine <-> h2s + L-Cysteate in the cytosol. L-Cysteine hydrogen-sulfide-lyase (adding sulfite), no gene assigned.
- akg + L-Cysteate <-> glu-L + 3-Sulfopyruvate in the cytosol. L-Cysteate:2-oxoglutarate aminotransferase, no gene assigned.
- NAD+ + Sl L c <-> H+ + NADH + 3-Sulfopyruvate in the cytosol. (R)-2-Hydroxyacid:NAD+ oxidoreductase, no gene assigned.
- NAD+ + (2R)-3-Sulfolactate <-> H+ + NADH + 3-Sulfopyruvate in the cytosol. (R)-2-hydroxyacid:NAD+ oxidoreductase, no gene assigned.
- NADP+ + (2R)-3-Sulfolactate <-> H+ + NADPH + 3-Sulfopyruvate in the cytosol. (R)-2-hydroxyacid:NADP+ oxidoreductase, no gene assigned.
- akg + L-Cysteine <-> glu-L + Mercaptopyruvate in the cytosol. L-Cysteine:2-oxoglutarate aminotransferase, no gene assigned.
- akg + 3-Sulfino-L-alanine <-> glu-L + 3-Sulfinopyruvate in the cytosol. 3-Sulfino-L-alanine:2-oxoglutarate aminotransferase, no gene assigned.
- H2O + NAD+ + 3-Sulfino-L-alanine <-> H+ + NADH + NH3 + 3-Sulfinopyruvate in the cytosol. rxn01905, no gene assigned.
- H2O + 3-Sulfinopyruvate <-> pyr + so3 in the cytosol. 3-SULFINYL-PYRUVATE-SPON-RXN, no gene assigned.
- so3 + Mercaptopyruvate <-> pyr + H2S2O3 in the cytosol. 3-Mercaptopyruvate:cyanide sulfurtransferase, no gene assigned.
- O-Acetyl-L-serine + H2S2O3 <-> ac + S-Sulfo-L-cysteine in the cytosol. O3-Acetyl-L-serine acetate-lyase (adding hydrogen sulfide), no gene assigned.
- O-Acetyl-L-homoserine + L-Cysteine <-> ac + (2R)-2-azaniumyl-4-{[(2R)-2-azaniumyl-2-carboxylatoethyl]sulfanyl}butanoate in the cytosol. O-Acetyl-L-homoserine succinate-lyase (adding cysteine), no gene assigned.
- O-Succinyl-L-homoserine + L-Cysteine <-> succ + (2R)-2-azaniumyl-4-{[(2R)-2-azaniumyl-2-carboxylatoethyl]sulfanyl}butanoate in the cytosol. 4-O-succinyl-L-homoserine:L-cysteine S-(3-amino-3-carboxypropyl)transferase, no gene assigned.
- so4 + Lcystin <-> L-Cysteine + S-Sulfo-L-cysteine in the cytosol. Coenzyme A:oxidized-glutathione oxidoreductase, no gene assigned.
- O2 + L-Cysteine <-> 3-Sulfino-L-alanine in the cytosol. L-Cysteine:oxygen oxidoreductase, no gene assigned.
- 3-Sulfino-L-alanine <-> L-Alanine + so2 in the cytosol. 3-Sulfino-L-alanine 4-carboxy-lyase, no gene assigned.
- akg + L-Cysteine <-> Mercaptopyruvate + 2-Aminoglutaric acid in the cytosol. L-Cysteine:2-oxoglutarate aminotransferase, no gene assigned.
- NAD+ + 3-Mercaptolactate <-> H+ + NADH + Mercaptopyruvate in the cytosol. 3-Mercaptolactate:NAD+ oxidoreductase, no gene assigned.
- Reduced glutathione + NADP+ + L-Cysteine <-> NADPH + S-Glutathionyl-L-cysteine in the cytosol. NADPH:CoA-glutathione oxidoreductase, no gene assigned.
- so4 + S-Glutathionyl-L-cysteine <-> Reduced glutathione + S-Sulfo-L-cysteine in the cytosol. Coenzyme A:oxidized-glutathione oxidoreductase, no gene assigned.
- L-Cysteine <-> cys-D in the cytosol. L-2-Amino-3-mercaptopropionic acid racemase, no gene assigned.
- h2s + phosphoserine <-> Phosphate + L-Cysteine in the cytosol. O-phospho-L-serine:hydrogen-sulfide, no gene assigned.
- 3-Sulfolactate <-> pyr + Sulfite in the cytosol. 3-sulfolactate bisulfite-lyase, no gene assigned.
- H2O + L-Cysteate <-> pyr + NH3 + Sulfite in the cytosol. L-cysteate bisulfite-lyase (deaminating), no gene assigned.
- paps + 2-Aminoacrylate <-> pap + L-Cysteate in the cytosol. 3'-Phosphoadenylylsulfate:2-Aminoacrylate sulfotransferase, no gene assigned.
- O2 + 1,2-dihydroxy-3-keto-5-methylthiopentene <-> for + Carbon monoxide + 3-(methylthio)propionate in the cytosol. 1,2-dihydroxy-5-(methylthio)pent-1-en-3-one:oxygen oxidoreductase, no gene assigned.
- S-Adenosyl-L-homocysteine + H2O <-> ade + S-Ribosyl-L-homocysteine in the cytosol. S-Adenosyl-L-homocysteine homocysteinylribohydrolase, no gene assigned.
- H2O + 5mta <-> ade + 5mtr in the cytosol. Methylthioadenosine methylthioribohydrolase, no gene assigned.
- ATP C10H12N5O13P3 + 5mtr <-> ADP C10H12N5O10P2 + methylthioribose-1-phosphate in the cytosol. ATP:S5-methyl-5-thio-D-ribose 1-phosphotransferase, no gene assigned.
- Phosphate + 5mta <-> ade + methylthioribose-1-phosphate in the cytosol. 5'-Methylthioadenosine:orthophosphate, no gene assigned.
- methylthioribose-1-phosphate <-> methylthioribulose-1-phosphate in the cytosol. 5-Methylthio-5-deoxy-D-ribose-1-phosphate ketol-isomerase, no gene assigned.
- methylthioribulose-1-phosphate <-> H2O + 2,3-diketo5-methylthio-1-phosphopentane in the cytosol. S-Methyl-5-thio-D-ribulose-1-phosphate hydro-lyase, no gene assigned.
- 2,3-diketo5-methylthio-1-phosphopentane <-> 2-Hydroxy-3-keto-5-methylthiopentenyl-1-phosphate in the cytosol. 2,3-diketo-5-methylthiopentyl-1-phosphate enolase, no gene assigned.
- H2O + 2-Hydroxy-3-keto-5-methylthiopentenyl-1-phosphate <-> Phosphate + 1,2-dihydroxy-3-keto-5-methylthiopentene in the cytosol. 2-hydroxy-3-keto-5-methylthiopentenyl-1-phosphate phophatase, no gene assigned.
- H2O + 2,3-diketo5-methylthio-1-phosphopentane <-> Phosphate + 1,2-dihydroxy-3-keto-5-methylthiopentene in the cytosol. 5-(Methylthio)-2,3-dioxopentyl-phosphate phosphohydrolase, no gene assigned.
- amet + DNA cytosine <-> S-Adenosyl-L-homocysteine + DNA 5-methylcytosine in the cytosol. S-Adenosyl-L-methionine:DNA (cytosine-5-)-methyltransferase, no gene assigned.
- amet + Premithramycin A3 <-> S-Adenosyl-L-homocysteine + Premithramycin A3 in the cytosol. rxn04551, no gene assigned.
- amet + H+ <-> CO2 + S-Adenosylmethioninamine in the cytosol. S-Adenosyl-L-methionine carboxy-lyase, no gene assigned.
- ptrc + S-Adenosylmethioninamine <-> spmd + 5mta in the cytosol. S-Adenosylmethioninamine:putrescine 3-aminopropyltransferase, no gene assigned.
- amet <-> 5mta + 1-Aminocyclopropane-1-carboxylate in the cytosol. S-Adenosyl-L-methionine methylthioadenosine-lyase, no gene assigned.
- spmd + S-Adenosylmethioninamine <-> 5mta + Spermine in the cytosol. S-Adenosylmethioninamine:putrescine 3-aminopropyltransferase, no gene assigned.
- O2 + ascb-L + 1-Aminocyclopropane-1-carboxylate <-> CO2 + 2 H2O + Dehydroascorbate + HCN + Ethylene in the cytosol. 1-aminocyclopropane-1-carboxylate oxygenase (ethylene-forming), no gene assigned.
- Acetyl-CoA + L-Serine <-> O-Acetyl-L-serine + CoA in the cytosol. serine O-acetyltransferase, no gene assigned.
- L-Serine <-> H2O + 2-Aminoacrylate in the cytosol. L-Serine hydro-lyase (deaminating), no gene assigned.
- Acetyl-CoA + L-Homoserine <-> CoA + O-Acetyl-L-homoserine in the cytosol. Acetyl-CoA:L-homoserine O-acetyltransferase, no gene assigned.
- Succinyl-CoA + L-Homoserine <-> CoA + O-Succinyl-L-homoserine in the cytosol. Succinyl-CoA:L-homoserine O-succinyltransferase, no gene assigned.
- Phosphate + Diphosphate + amet <-> H2O + ATP C10H12N5O13P3 + L-Methionine in the extracellular space. ATP:L-methione S-adenosyltransferase, no gene assigned.
- H2O + O2 + L-Methionine <-> h2o2 + NH3 + 4-methylthio 2-oxobutyrate in the extracellular space. L-Methionine:oxygen oxidoreductase (deaminating), no gene assigned.
- O2 + 1,2-dihydroxy-3-keto-5-methylthiopentene <-> for + 4-methylthio 2-oxobutyrate in the extracellular space. 1,2-dihydroxy-5-(methylthio)pent-1-en-3-one:oxygen oxidoreductase, no gene assigned.
- glu-L + 4-methylthio 2-oxobutyrate <-> akg + L-Methionine in the extracellular space. 2-keto-4-methylthiobutyrate transamination, no gene assigned.
- amet + Homocysteine <-> L-Methionine + S-Adenosyl-L-homocysteine in the extracellular space. S-Adenosyl-L-methionine:L-homocysteine S-methyltransferase, no gene assigned.
- H2O + N-Formyl-L-methionine <-> for + L-Methionine in the extracellular space. N-Formyl-L-methionine amidohydrolase, no gene assigned.
- H2O + L-Methionine <-> NH3 + ch4s + 2-Oxobutanoate in the extracellular space. L-Methionine methanethiol-lyase (deaminating), no gene assigned.
- H2O + O-Succinyl-L-homoserine <-> succ + NH3 + 2-Oxobutanoate in the extracellular space. O-Succinyl-L-homoserine succinate-lyase (adding cysteine), no gene assigned.
- h2s + O-Succinyl-L-homoserine <-> succ + Homocysteine in the extracellular space. O-Succinyl-L-homoserine succinate-lyase (adding cysteine), no gene assigned.
- H2O + S-Adenosyl-L-homocysteine <-> adn + Homocysteine in the extracellular space. S-Adenosyl-L-homocysteine hydrolase, no gene assigned.
- Homocysteine + 5-Methyltetrahydrofolate <-> L-Methionine + thf in the extracellular space. 5-Methyltetrahydrofolate:L-homocysteine S-methyltransferase, no gene assigned.
- H2O + Aminoacyl-L-methionine <-> L-Methionine in the extracellular space. rxn05885, no gene assigned.
- H2O + L-Methionine + Oxidized thioredoxin <-> metsox-S-L + Reduced thioredoxin in the extracellular space. L-methionine:oxidized-thioredoxin S-oxidoreductase, no gene assigned.
- H+ + H2S2O3 + O-Acetyl-L-homoserine + Reduced thioredoxin <-> ac + so3 + Homocysteine + Oxidized thioredoxin in the extracellular space. O-Acetyl-L-homoserine acetate-lyase (adding methanethiol), no gene assigned.
- H2O + (2R)-2-azaniumyl-4-{[(2R)-2-azaniumyl-2-carboxylatoethyl]sulfanyl}butanoate <-> pyr + NH3 + Homocysteine in the extracellular space. Beta-cystathionase, no gene assigned.
- h2s + O-Acetyl-L-homoserine <-> ac + Homocysteine in the extracellular space. O-Acetyl-L-homoserine acetate-lyase (adding methanethiol), no gene assigned.
- S-Ribosyl-L-homocysteine <-> Homocysteine + 4,5-dihydroxy-2,3-pentanedione in the extracellular space. S-(5-deoxy-D-ribos-5-yl)-L-homocysteine homocysteine-lyase[(4S)-4,5-dihydroxypentan-2,3-dione-forming], no gene assigned.
- 2 Reduced glutathione + Homocystine <-> Oxidized glutathione + 2 Homocysteine in the extracellular space. Glutathione:homocystine oxidoreductase, no gene assigned.
- Homocysteine + 5-Methyltetrahydropteroyltri-L-glutamate <-> L-Methionine + Tetrahydropteroyltri-L-glutamate in the extracellular space. 5-Methyltetrahydropteroyltri-L-glutamate:L-homocysteine, no gene assigned.
- 2 Reduced glutathione + Homocystine <-> Oxidized glutathione + 2 2-Amino-4-mercaptobutyric acid in the extracellular space. Glutathione:homocystine oxidoreductase, no gene assigned.
- 2 Reduced glutathione + Lcystin <-> Oxidized glutathione + 2 L-Cysteine in the extracellular space. Glutathione:cystine oxidoreductase, no gene assigned.
- H2O + L-Cysteine <-> h2s + pyr + NH3 in the extracellular space. L-Cysteine L-homocysteine-lyase (deaminating), no gene assigned.
- O-Acetyl-L-serine + h2s <-> ac + L-Cysteine in the extracellular space. O3-Acetyl-L-serine acetate-lyase (adding hydrogen sulfide), no gene assigned.
- NAD+ + 2 L-Cysteine <-> H+ + NADH + Lcystin in the extracellular space. NADH:L-cystine oxidoreductase, no gene assigned.
- H2O + Lcystin <-> pyr + NH3 + Thiocysteine in the extracellular space. L-Cystine Lysteine-lyase (deaminating), no gene assigned.
- cys-D + H2O <-> h2s + pyr + NH3 in the extracellular space. D-Cysteine sulfide-lyase (deaminating), no gene assigned.
- so3 + L-Cysteine <-> h2s + L-Cysteate in the extracellular space. L-Cysteine hydrogen-sulfide-lyase (adding sulfite), no gene assigned.
- akg + L-Cysteate <-> glu-L + 3-Sulfopyruvate in the extracellular space. L-Cysteate:2-oxoglutarate aminotransferase, no gene assigned.
- NAD+ + Sl L c <-> H+ + NADH + 3-Sulfopyruvate in the extracellular space. (R)-2-Hydroxyacid:NAD+ oxidoreductase, no gene assigned.
- NAD+ + (2R)-3-Sulfolactate <-> H+ + NADH + 3-Sulfopyruvate in the extracellular space. (R)-2-hydroxyacid:NAD+ oxidoreductase, no gene assigned.
- NADP+ + (2R)-3-Sulfolactate <-> H+ + NADPH + 3-Sulfopyruvate in the extracellular space. (R)-2-hydroxyacid:NADP+ oxidoreductase, no gene assigned.
- akg + L-Cysteine <-> glu-L + Mercaptopyruvate in the extracellular space. L-Cysteine:2-oxoglutarate aminotransferase, no gene assigned.
- akg + 3-Sulfino-L-alanine <-> glu-L + 3-Sulfinopyruvate in the extracellular space. 3-Sulfino-L-alanine:2-oxoglutarate aminotransferase, no gene assigned.
- H2O + NAD+ + 3-Sulfino-L-alanine <-> H+ + NH3 + NADH + 3-Sulfinopyruvate in the extracellular space. rxn01905, no gene assigned.
- H2O + 3-Sulfinopyruvate <-> pyr + so3 in the extracellular space. 3-SULFINYL-PYRUVATE-SPON-RXN, no gene assigned.
- so3 + Mercaptopyruvate <-> pyr + H2S2O3 in the extracellular space. 3-Mercaptopyruvate:cyanide sulfurtransferase, no gene assigned.
- O-Acetyl-L-serine + H2S2O3 <-> ac + S-Sulfo-L-cysteine in the extracellular space. O3-Acetyl-L-serine acetate-lyase (adding hydrogen sulfide), no gene assigned.
- O-Acetyl-L-homoserine + L-Cysteine <-> ac + (2R)-2-azaniumyl-4-{[(2R)-2-azaniumyl-2-carboxylatoethyl]sulfanyl}butanoate in the extracellular space. O-Acetyl-L-homoserine succinate-lyase (adding cysteine), no gene assigned.
- L-Cysteine + O-Succinyl-L-homoserine <-> succ + (2R)-2-azaniumyl-4-{[(2R)-2-azaniumyl-2-carboxylatoethyl]sulfanyl}butanoate in the extracellular space. 4-O-succinyl-L-homoserine:L-cysteine S-(3-amino-3-carboxypropyl)transferase, no gene assigned.
- so4 + Lcystin <-> L-Cysteine + S-Sulfo-L-cysteine in the extracellular space. Coenzyme A:oxidized-glutathione oxidoreductase, no gene assigned.
- O2 + L-Cysteine <-> 3-Sulfino-L-alanine in the extracellular space. L-Cysteine:oxygen oxidoreductase, no gene assigned.
- 3-Sulfino-L-alanine <-> L-Alanine + so2 in the extracellular space. 3-Sulfino-L-alanine 4-carboxy-lyase, no gene assigned.
- akg + L-Cysteine <-> Mercaptopyruvate + 2-Aminoglutaric acid in the extracellular space. L-Cysteine:2-oxoglutarate aminotransferase, no gene assigned.
- NAD+ + 3-Mercaptolactate <-> H+ + NADH + Mercaptopyruvate in the extracellular space. 3-Mercaptolactate:NAD+ oxidoreductase, no gene assigned.
- Reduced glutathione + NADP+ + L-Cysteine <-> NADPH + S-Glutathionyl-L-cysteine in the extracellular space. NADPH:CoA-glutathione oxidoreductase, no gene assigned.
- so4 + S-Glutathionyl-L-cysteine <-> Reduced glutathione + S-Sulfo-L-cysteine in the extracellular space. Coenzyme A:oxidized-glutathione oxidoreductase, no gene assigned.
- L-Cysteine <-> cys-D in the extracellular space. L-2-Amino-3-mercaptopropionic acid racemase, no gene assigned.
- h2s + phosphoserine <-> Phosphate + L-Cysteine in the extracellular space. O-phospho-L-serine:hydrogen-sulfide, no gene assigned.
- 3-Sulfolactate <-> pyr + Sulfite in the extracellular space. 3-sulfolactate bisulfite-lyase, no gene assigned.
- H2O + L-Cysteate <-> pyr + NH3 + Sulfite in the extracellular space. L-cysteate bisulfite-lyase (deaminating), no gene assigned.
- paps + 2-Aminoacrylate <-> pap + L-Cysteate in the extracellular space. 3'-Phosphoadenylylsulfate:2-Aminoacrylate sulfotransferase, no gene assigned.
- O2 + 1,2-dihydroxy-3-keto-5-methylthiopentene <-> for + Carbon monoxide + 3-(methylthio)propionate in the extracellular space. 1,2-dihydroxy-5-(methylthio)pent-1-en-3-one:oxygen oxidoreductase, no gene assigned.
- H2O + S-Adenosyl-L-homocysteine <-> ade + S-Ribosyl-L-homocysteine in the extracellular space. S-Adenosyl-L-homocysteine homocysteinylribohydrolase, no gene assigned.
- H2O + 5mta <-> ade + 5mtr in the extracellular space. Methylthioadenosine methylthioribohydrolase, no gene assigned.
- ATP C10H12N5O13P3 + 5mtr <-> ADP C10H12N5O10P2 + methylthioribose-1-phosphate in the extracellular space. ATP:S5-methyl-5-thio-D-ribose 1-phosphotransferase, no gene assigned.
- Phosphate + 5mta <-> ade + methylthioribose-1-phosphate in the extracellular space. 5'-Methylthioadenosine:orthophosphate, no gene assigned.
- methylthioribose-1-phosphate <-> methylthioribulose-1-phosphate in the extracellular space. 5-Methylthio-5-deoxy-D-ribose-1-phosphate ketol-isomerase, no gene assigned.
- methylthioribulose-1-phosphate <-> H2O + 2,3-diketo5-methylthio-1-phosphopentane in the extracellular space. S-Methyl-5-thio-D-ribulose-1-phosphate hydro-lyase, no gene assigned.
- 2,3-diketo5-methylthio-1-phosphopentane <-> 2-Hydroxy-3-keto-5-methylthiopentenyl-1-phosphate in the extracellular space. 2,3-diketo-5-methylthiopentyl-1-phosphate enolase, no gene assigned.
- H2O + 2-Hydroxy-3-keto-5-methylthiopentenyl-1-phosphate <-> Phosphate + 1,2-dihydroxy-3-keto-5-methylthiopentene in the extracellular space. 2-hydroxy-3-keto-5-methylthiopentenyl-1-phosphate phophatase, no gene assigned.
- H2O + 2,3-diketo5-methylthio-1-phosphopentane <-> Phosphate + 1,2-dihydroxy-3-keto-5-methylthiopentene in the extracellular space. 5-(Methylthio)-2,3-dioxopentyl-phosphate phosphohydrolase, no gene assigned.
- amet + DNA cytosine <-> S-Adenosyl-L-homocysteine + DNA 5-methylcytosine in the extracellular space. S-Adenosyl-L-methionine:DNA (cytosine-5-)-methyltransferase, no gene assigned.
- amet + Premithramycin A3 <-> S-Adenosyl-L-homocysteine + Premithramycin A3 in the extracellular space. rxn04551, no gene assigned.
- H+ + amet <-> CO2 + S-Adenosylmethioninamine in the extracellular space. S-Adenosyl-L-methionine carboxy-lyase, no gene assigned.
- ptrc + S-Adenosylmethioninamine <-> 5mta + spmd in the extracellular space. S-Adenosylmethioninamine:putrescine 3-aminopropyltransferase, no gene assigned.
- amet <-> 5mta + 1-Aminocyclopropane-1-carboxylate in the extracellular space. S-Adenosyl-L-methionine methylthioadenosine-lyase, no gene assigned.
- S-Adenosylmethioninamine + spmd <-> 5mta + Spermine in the extracellular space. S-Adenosylmethioninamine:putrescine 3-aminopropyltransferase, no gene assigned.
- ascb-L + O2 + 1-Aminocyclopropane-1-carboxylate <-> CO2 + 2 H2O + Dehydroascorbate + HCN + Ethylene in the extracellular space. 1-aminocyclopropane-1-carboxylate oxygenase (ethylene-forming), no gene assigned.
- Acetyl-CoA + L-Serine <-> O-Acetyl-L-serine + CoA in the extracellular space. serine O-acetyltransferase, no gene assigned.
- L-Serine <-> H2O + 2-Aminoacrylate in the extracellular space. L-Serine hydro-lyase (deaminating), no gene assigned.
- L-Homoserine + Acetyl-CoA <-> CoA + O-Acetyl-L-homoserine in the extracellular space. Acetyl-CoA:L-homoserine O-acetyltransferase, no gene assigned.
- L-Homoserine + Succinyl-CoA <-> CoA + O-Succinyl-L-homoserine in the extracellular space. Succinyl-CoA:L-homoserine O-succinyltransferase, no gene assigned.
- Phosphate + Diphosphate + amet <-> H2O + ATP C10H12N5O13P3 + L-Methionine in the periplasm. ATP:L-methione S-adenosyltransferase, no gene assigned.
- H2O + O2 + L-Methionine <-> h2o2 + NH3 + 4-methylthio 2-oxobutyrate in the periplasm. L-Methionine:oxygen oxidoreductase (deaminating), no gene assigned.
- O2 + 1,2-dihydroxy-3-keto-5-methylthiopentene <-> for + 4-methylthio 2-oxobutyrate in the periplasm. 1,2-dihydroxy-5-(methylthio)pent-1-en-3-one:oxygen oxidoreductase, no gene assigned.
- glu-L + 4-methylthio 2-oxobutyrate <-> akg + L-Methionine in the periplasm. 2-keto-4-methylthiobutyrate transamination, no gene assigned.
- amet + Homocysteine <-> L-Methionine + S-Adenosyl-L-homocysteine in the periplasm. S-Adenosyl-L-methionine:L-homocysteine S-methyltransferase, no gene assigned.
- H2O + N-Formyl-L-methionine <-> for + L-Methionine in the periplasm. N-Formyl-L-methionine amidohydrolase, no gene assigned.
- H2O + L-Methionine <-> NH3 + ch4s + 2-Oxobutanoate in the periplasm. L-Methionine methanethiol-lyase (deaminating), no gene assigned.
- H2O + O-Succinyl-L-homoserine <-> succ + NH3 + 2-Oxobutanoate in the periplasm. O-Succinyl-L-homoserine succinate-lyase (adding cysteine), no gene assigned.
- h2s + O-Succinyl-L-homoserine <-> succ + Homocysteine in the periplasm. O-Succinyl-L-homoserine succinate-lyase (adding cysteine), no gene assigned.
- H2O + S-Adenosyl-L-homocysteine <-> adn + Homocysteine in the periplasm. S-Adenosyl-L-homocysteine hydrolase, no gene assigned.
- Homocysteine + 5-Methyltetrahydrofolate <-> L-Methionine + thf in the periplasm. 5-Methyltetrahydrofolate:L-homocysteine S-methyltransferase, no gene assigned.
- H2O + Aminoacyl-L-methionine <-> L-Methionine in the periplasm. rxn05885, no gene assigned.
- H2O + L-Methionine + Oxidized thioredoxin <-> metsox-S-L + Reduced thioredoxin in the periplasm. L-methionine:oxidized-thioredoxin S-oxidoreductase, no gene assigned.
- H+ + H2S2O3 + O-Acetyl-L-homoserine + Reduced thioredoxin <-> ac + so3 + Homocysteine + Oxidized thioredoxin in the periplasm. O-Acetyl-L-homoserine acetate-lyase (adding methanethiol), no gene assigned.
- H2O + (2R)-2-azaniumyl-4-{[(2R)-2-azaniumyl-2-carboxylatoethyl]sulfanyl}butanoate <-> pyr + NH3 + Homocysteine in the periplasm. Beta-cystathionase, no gene assigned.
- h2s + O-Acetyl-L-homoserine <-> ac + Homocysteine in the periplasm. O-Acetyl-L-homoserine acetate-lyase (adding methanethiol), no gene assigned.
- S-Ribosyl-L-homocysteine <-> Homocysteine + 4,5-dihydroxy-2,3-pentanedione in the periplasm. S-(5-deoxy-D-ribos-5-yl)-L-homocysteine homocysteine-lyase[(4S)-4,5-dihydroxypentan-2,3-dione-forming], no gene assigned.
- 2 Reduced glutathione + Homocystine <-> Oxidized glutathione + 2 Homocysteine in the periplasm. Glutathione:homocystine oxidoreductase, no gene assigned.
- Homocysteine + 5-Methyltetrahydropteroyltri-L-glutamate <-> L-Methionine + Tetrahydropteroyltri-L-glutamate in the periplasm. 5-Methyltetrahydropteroyltri-L-glutamate:L-homocysteine, no gene assigned.
- 2 Reduced glutathione + Homocystine <-> Oxidized glutathione + 2 2-Amino-4-mercaptobutyric acid in the periplasm. Glutathione:homocystine oxidoreductase, no gene assigned.
- 2 Reduced glutathione + Lcystin <-> Oxidized glutathione + 2 L-Cysteine in the periplasm. Glutathione:cystine oxidoreductase, no gene assigned.
- H2O + L-Cysteine <-> h2s + pyr + NH3 in the periplasm. L-Cysteine L-homocysteine-lyase (deaminating), no gene assigned.
- O-Acetyl-L-serine + h2s <-> ac + L-Cysteine in the periplasm. O3-Acetyl-L-serine acetate-lyase (adding hydrogen sulfide), no gene assigned.
- NAD+ + 2 L-Cysteine <-> H+ + NADH + Lcystin in the periplasm. NADH:L-cystine oxidoreductase, no gene assigned.
- H2O + Lcystin <-> pyr + NH3 + Thiocysteine in the periplasm. L-Cystine Lysteine-lyase (deaminating), no gene assigned.
- cys-D + H2O <-> h2s + pyr + NH3 in the periplasm. D-Cysteine sulfide-lyase (deaminating), no gene assigned.
- so3 + L-Cysteine <-> h2s + L-Cysteate in the periplasm. L-Cysteine hydrogen-sulfide-lyase (adding sulfite), no gene assigned.
- akg + L-Cysteate <-> glu-L + 3-Sulfopyruvate in the periplasm. L-Cysteate:2-oxoglutarate aminotransferase, no gene assigned.
- NAD+ + Sl L c <-> H+ + NADH + 3-Sulfopyruvate in the periplasm. (R)-2-Hydroxyacid:NAD+ oxidoreductase, no gene assigned.
- NAD+ + (2R)-3-Sulfolactate <-> H+ + NADH + 3-Sulfopyruvate in the periplasm. (R)-2-hydroxyacid:NAD+ oxidoreductase, no gene assigned.
- NADP+ + (2R)-3-Sulfolactate <-> H+ + NADPH + 3-Sulfopyruvate in the periplasm. (R)-2-hydroxyacid:NADP+ oxidoreductase, no gene assigned.
- akg + L-Cysteine <-> glu-L + Mercaptopyruvate in the periplasm. L-Cysteine:2-oxoglutarate aminotransferase, no gene assigned.
- akg + 3-Sulfino-L-alanine <-> glu-L + 3-Sulfinopyruvate in the periplasm. 3-Sulfino-L-alanine:2-oxoglutarate aminotransferase, no gene assigned.
- H2O + NAD+ + 3-Sulfino-L-alanine <-> H+ + NH3 + NADH + 3-Sulfinopyruvate in the periplasm. rxn01905, no gene assigned.
- H2O + 3-Sulfinopyruvate <-> pyr + so3 in the periplasm. 3-SULFINYL-PYRUVATE-SPON-RXN, no gene assigned.
- so3 + Mercaptopyruvate <-> pyr + H2S2O3 in the periplasm. 3-Mercaptopyruvate:cyanide sulfurtransferase, no gene assigned.
- O-Acetyl-L-serine + H2S2O3 <-> ac + S-Sulfo-L-cysteine in the periplasm. O3-Acetyl-L-serine acetate-lyase (adding hydrogen sulfide), no gene assigned.
- O-Acetyl-L-homoserine + L-Cysteine <-> ac + (2R)-2-azaniumyl-4-{[(2R)-2-azaniumyl-2-carboxylatoethyl]sulfanyl}butanoate in the periplasm. O-Acetyl-L-homoserine succinate-lyase (adding cysteine), no gene assigned.
- L-Cysteine + O-Succinyl-L-homoserine <-> succ + (2R)-2-azaniumyl-4-{[(2R)-2-azaniumyl-2-carboxylatoethyl]sulfanyl}butanoate in the periplasm. 4-O-succinyl-L-homoserine:L-cysteine S-(3-amino-3-carboxypropyl)transferase, no gene assigned.
- so4 + Lcystin <-> L-Cysteine + S-Sulfo-L-cysteine in the periplasm. Coenzyme A:oxidized-glutathione oxidoreductase, no gene assigned.
- O2 + L-Cysteine <-> 3-Sulfino-L-alanine in the periplasm. L-Cysteine:oxygen oxidoreductase, no gene assigned.
- 3-Sulfino-L-alanine <-> L-Alanine + so2 in the periplasm. 3-Sulfino-L-alanine 4-carboxy-lyase, no gene assigned.
- akg + L-Cysteine <-> Mercaptopyruvate + 2-Aminoglutaric acid in the periplasm. L-Cysteine:2-oxoglutarate aminotransferase, no gene assigned.
- NAD+ + 3-Mercaptolactate <-> H+ + NADH + Mercaptopyruvate in the periplasm. 3-Mercaptolactate:NAD+ oxidoreductase, no gene assigned.
- Reduced glutathione + NADP+ + L-Cysteine <-> NADPH + S-Glutathionyl-L-cysteine in the periplasm. NADPH:CoA-glutathione oxidoreductase, no gene assigned.
- so4 + S-Glutathionyl-L-cysteine <-> Reduced glutathione + S-Sulfo-L-cysteine in the periplasm. Coenzyme A:oxidized-glutathione oxidoreductase, no gene assigned.
- L-Cysteine <-> cys-D in the periplasm. L-2-Amino-3-mercaptopropionic acid racemase, no gene assigned.
- h2s + phosphoserine <-> Phosphate + L-Cysteine in the periplasm. O-phospho-L-serine:hydrogen-sulfide, no gene assigned.
- 3-Sulfolactate <-> pyr + Sulfite in the periplasm. 3-sulfolactate bisulfite-lyase, no gene assigned.
- H2O + L-Cysteate <-> pyr + NH3 + Sulfite in the periplasm. L-cysteate bisulfite-lyase (deaminating), no gene assigned.
- paps + 2-Aminoacrylate <-> pap + L-Cysteate in the periplasm. 3'-Phosphoadenylylsulfate:2-Aminoacrylate sulfotransferase, no gene assigned.
- O2 + 1,2-dihydroxy-3-keto-5-methylthiopentene <-> for + Carbon monoxide + 3-(methylthio)propionate in the periplasm. 1,2-dihydroxy-5-(methylthio)pent-1-en-3-one:oxygen oxidoreductase, no gene assigned.
- H2O + S-Adenosyl-L-homocysteine <-> ade + S-Ribosyl-L-homocysteine in the periplasm. S-Adenosyl-L-homocysteine homocysteinylribohydrolase, no gene assigned.
- H2O + 5mta <-> ade + 5mtr in the periplasm. Methylthioadenosine methylthioribohydrolase, no gene assigned.
- ATP C10H12N5O13P3 + 5mtr <-> ADP C10H12N5O10P2 + methylthioribose-1-phosphate in the periplasm. ATP:S5-methyl-5-thio-D-ribose 1-phosphotransferase, no gene assigned.
- Phosphate + 5mta <-> ade + methylthioribose-1-phosphate in the periplasm. 5'-Methylthioadenosine:orthophosphate, no gene assigned.
- methylthioribose-1-phosphate <-> methylthioribulose-1-phosphate in the periplasm. 5-Methylthio-5-deoxy-D-ribose-1-phosphate ketol-isomerase, no gene assigned.
- methylthioribulose-1-phosphate <-> H2O + 2,3-diketo5-methylthio-1-phosphopentane in the periplasm. S-Methyl-5-thio-D-ribulose-1-phosphate hydro-lyase, no gene assigned.
- 2,3-diketo5-methylthio-1-phosphopentane <-> 2-Hydroxy-3-keto-5-methylthiopentenyl-1-phosphate in the periplasm. 2,3-diketo-5-methylthiopentyl-1-phosphate enolase, no gene assigned.
- H2O + 2-Hydroxy-3-keto-5-methylthiopentenyl-1-phosphate <-> Phosphate + 1,2-dihydroxy-3-keto-5-methylthiopentene in the periplasm. 2-hydroxy-3-keto-5-methylthiopentenyl-1-phosphate phophatase, no gene assigned.
- H2O + 2,3-diketo5-methylthio-1-phosphopentane <-> Phosphate + 1,2-dihydroxy-3-keto-5-methylthiopentene in the periplasm. 5-(Methylthio)-2,3-dioxopentyl-phosphate phosphohydrolase, no gene assigned.
- amet + DNA cytosine <-> S-Adenosyl-L-homocysteine + DNA 5-methylcytosine in the periplasm. S-Adenosyl-L-methionine:DNA (cytosine-5-)-methyltransferase, no gene assigned.
- amet + Premithramycin A3 <-> S-Adenosyl-L-homocysteine + Premithramycin A3 in the periplasm. rxn04551, no gene assigned.
- H+ + amet <-> CO2 + S-Adenosylmethioninamine in the periplasm. S-Adenosyl-L-methionine carboxy-lyase, no gene assigned.
- ptrc + S-Adenosylmethioninamine <-> 5mta + spmd in the periplasm. S-Adenosylmethioninamine:putrescine 3-aminopropyltransferase, no gene assigned.
- amet <-> 5mta + 1-Aminocyclopropane-1-carboxylate in the periplasm. S-Adenosyl-L-methionine methylthioadenosine-lyase, no gene assigned.
- S-Adenosylmethioninamine + spmd <-> 5mta + Spermine in the periplasm. S-Adenosylmethioninamine:putrescine 3-aminopropyltransferase, no gene assigned.
- ascb-L + O2 + 1-Aminocyclopropane-1-carboxylate <-> CO2 + 2 H2O + Dehydroascorbate + HCN + Ethylene in the periplasm. 1-aminocyclopropane-1-carboxylate oxygenase (ethylene-forming), no gene assigned.
- Acetyl-CoA + L-Serine <-> O-Acetyl-L-serine + CoA in the periplasm. serine O-acetyltransferase, no gene assigned.
- L-Serine <-> H2O + 2-Aminoacrylate in the periplasm. L-Serine hydro-lyase (deaminating), no gene assigned.
- L-Homoserine + Acetyl-CoA <-> CoA + O-Acetyl-L-homoserine in the periplasm. Acetyl-CoA:L-homoserine O-acetyltransferase, no gene assigned.
- L-Homoserine + Succinyl-CoA <-> CoA + O-Succinyl-L-homoserine in the periplasm. Succinyl-CoA:L-homoserine O-succinyltransferase, no gene assigned.

Subsystem: Cysteine and methionine metabolism